Pathway: D-Amino acid metabolism - Gordonia sp. JH63
KEGG pathway goj00470
Organism: Gordonia sp. JH63 (Prokaryotes > Bacteria > Actinomycetota > Gordonia)
The steps and any description are KEGG's general ones. This genome's genes are matched to them by orthology.
Class: Metabolism > Metabolism of other amino acids

## Reactions
2,5-Dioxopentanoate => 2-Oxoglutarate. 2,5-Dioxopentanoate + NADP+ + H2O <=> 2-Oxoglutarate + NADPH + H+ (R00264, EC 1.2.1.26). Catalysed by 2,5-dioxopentanoate dehydrogenase: GR168_14015.
L-Alanine <=> D-Alanine (R00401, EC 5.1.1.1). Catalysed by alanine racemase: GR168_07900.
D-Alanine => D-Alanyl-D-alanine. ATP + 2 D-Alanine <=> ADP + Orthophosphate + D-Alanyl-D-alanine (R01150, EC 6.3.2.4). Catalysed by D-alanine-D-alanine ligase: GR168_02120.
D-Glutamine => D-Glutamate. D-Glutamine + H2O <=> D-Glutamate + Ammonia (R01579, EC 3.5.1.2). Catalysed by glutaminase: glsA (GR168_05365), glsA (GR168_09155); phosphoribosylformylglycinamidine synthase subunit PurQ / glutaminase: purQ (GR168_03965).
D-Glutamate => UDP-N-acetylmuramoyl-L-alanyl-D-glutamate. ATP + UDP-N-acetylmuramoyl-L-alanine + D-Glutamate <=> ADP + Orthophosphate + UDP-N-acetylmuramoyl-L-alanyl-D-glutamate (R02783, EC 6.3.2.9). Catalysed by UDP-N-acetylmuramoylalanine--D-glutamate ligase: murD (GR168_14495).
L-Glutamate <=> D-Glutamate (R00260, EC 5.1.1.3). Catalysed by glutamate racemase: GR168_09255.
LL-2,6-Diaminoheptanedioate <=> meso-2,6-Diaminoheptanedioate (R02735, EC 5.1.1.7). Catalysed by diaminopimelate epimerase: GR168_10455.
meso-2,6-Diaminoheptanedioate => L-Lysine. meso-2,6-Diaminoheptanedioate <=> L-Lysine + CO2 (R00451, EC 4.1.1.20). Catalysed by diaminopimelate decarboxylase: lysA (GR168_08975).
